One subsystem of filtered-Reactions.tbl (DriesClose/Validation-PaRMMoSaHN), a genome-scale metabolic model of an organism or community that the file does not name: 3 reactions and 1 gene.

1. L-Glutamate:ammonia ligase (ADP-forming), EC 6.3.1.2
   NH3 + ATP + L-Glutamate => Phosphate + H+ + ADP + L-Glutamine  (cytosol)
   Genes: EGBHEG_10360

2. glutamine synthetase, putative, EC 6.3.1.2
   NH3 + ATP + Undecaprenyl-diphospho-N-acetylmuramoyl-(N-acetylglucosamine)-L-alanyl-D-glutamyl-L-lysyl-D-alanyl-D-alanine => Phosphate + H+ + ADP + Undecaprenyl-diphospho-N-acetylmuramoyl-(N-acetylglucosamine)-L-alanyl-D-glutaminyl-L-lysyl-D-alanyl-D-alanine  (cytosol)
   Genes: EGBHEG_10360

3. glutamine synthetase, putative, EC 6.3.1.2
   NH3 + ATP + Undecaprenyl-diphospho-N-acetylmuramoyl--N-acetylglucosamine-L-ala-D-glu-meso-2-6-diaminopimeloyl-D-ala-D-ala => Phosphate + H+ + ADP + Undecaprenyl-diphospho-N-acetylmuramoyl-(N-acetylglucosamine)-L-alanyl-D-glutaminyl-meso-2,6-diaminopimeloyl-D-alanyl-D-alanine  (cytosol)
   Genes: EGBHEG_10360

Subsystem: L-glutamine biosynthesis I